MetaCyc:methylerythritol phosphate pathway II in Arabidopsis thaliana
Subsystem of Model Exported from COBRA Toolbox (emilpaulitz/PCM), a genome-scale metabolic model of Arabidopsis thaliana. It holds 9 reactions and 11 genes.

1. 1-deoxy-D-xylulose-5-phosphate_isomeroreductase, EC 1.1.1.267
   NADP+ + 2-C-Methyl-D-erythritol_4-phosphate <-> NADPH + H+, proton + 1-Deoxy-D-xylulose_5-phosphate  (chloroplast)

2. isopentenyl-diphosphate:ferredoxin oxidoreductase, EC 1.17.7.4
   2 H+, proton + 2 Reduced ferredoxin + [PR0101] 1-Hydroxy-2-methyl-2-butenyl_4-diphosphate -> H2O, water + [PR0101] Isopentenyl_diphosphate + 2 Oxidized ferredoxin  (chloroplast)
   Genes: LOC116253574

3. isopentenyl-diphosphate Delta3-Delta2-isomerase, EC 5.3.3.2
   [PR0101] Isopentenyl_diphosphate <-> Dimethylallyl_diphosphate  (chloroplast)
   Genes: LOC116250258

4. dimethylallyl diphosphate:ferredoxin oxidoreductase, EC 1.17.7.4
   2 H+, proton + 2 Reduced ferredoxin + [PR0101] 1-Hydroxy-2-methyl-2-butenyl_4-diphosphate -> H2O, water + 2 Oxidized ferredoxin + Dimethylallyl_diphosphate  (chloroplast)
   Genes: LOC116253574

5. 1-deoxy-D-xylulose-5-phosphate_synthase, EC 2.2.1.7
   Pyruvate + H+, proton + Glyceraldehyde 3-phosphate -> CO2, carbon dioxide + 1-Deoxy-D-xylulose_5-phosphate  (chloroplast)
   Genes: LOC116254673 or LOC116261545 or lcl_NC_045142.1_prot_XP_031486070.1_1599

6. 2-C-methyl-D-erythritol 4-phosphate cytidylyltransferase, EC 2.7.7.60
   Cytidine triphosphate + H+, proton + 2-C-Methyl-D-erythritol_4-phosphate <-> Diphosphate, Pyrophosphate + 4-Cytidine_5-diphospho-2-C-methyl-D-erythritol  (chloroplast)

7. CDP-ME_kinase, EC 2.7.1.148
   Adenosine 5-triphosphate + 4-Cytidine_5-diphospho-2-C-methyl-D-erythritol -> Adenosine 5-diphosphate + H+, proton + 2-Phospho-4-cytidine_5-diphospho-2-C-methyl-D-erythritol  (chloroplast)
   Genes: LOC116261511

8. (E)-4-hydroxy-3-methylbut-2-enyl-diphosphate synthase, EC 1.17.7.1
   H+, proton + 2 Reduced ferredoxin + 2-C-Methyl-D-erythritol 2 4-cyclodiphosphate -> H2O, water + 2 Oxidized ferredoxin + [PR0101] 1-Hydroxy-2-methyl-2-butenyl_4-diphosphate  (chloroplast)
   Genes: LOC116265534 or lcl_NC_045149.1_prot_XP_031502065.1_1047 or lcl_NC_045149.1_prot_XP_031502066.1_1048

9. 2-Phospho-4-(cytidine 5'-diphospho)-2-C-methyl-D-erythritol CMP-lyase (cyclizing), EC 4.6.1.12
   2-Phospho-4-cytidine_5-diphospho-2-C-methyl-D-erythritol -> Cytidine 5-monophosphate + 2-C-Methyl-D-erythritol 2 4-cyclodiphosphate  (chloroplast)
   Genes: LOC116259930 or lcl_NC_045146.1_prot_XP_031493801.1_2290